Path2Models BMID000000142485: Nitrogen metabolism
Organism: Mycoplasma mycoides subsp. mycoides SC (strain Gladysdale)
2 reactions and 3 genes.
The model assigns no subsystems; reactions are grouped by the KEGG pathway of their KEGG reaction, so a group may be only a fragment of its pathway. Arrows are two-way because the pipeline did not curate directions.

reaction | equation | compartment | EC | gene rule | PMID
MNXR5992_i: ATP:carbamate phosphotransferase | ATP + carbamate <=> carbamoyl phosphate(2-) + ADP | intracellular | 2.7.2.2, 6.3.4.16 | MMS_A0767 or MMS_A0951 or MMS_A0964 | -
MNXR6370_i: Carbon-dioxide:ammonia ligase (ADP-forming,carbamate-phosphorylating) | 3 H(+) + carbamoyl phosphate(2-) + 2 ADP + phosphate <=> CO(2) + NH4(+) + H2O + 2 ATP | intracellular | 6.3.4.16 | MMS_A0767 or MMS_A0951 or MMS_A0964 | -